protein (wtscott31/megasphaera-mjr8396c-gem): (S)-propane-1,2-diol degradation
Organism: an organism or community that the file does not name
23 reactions and 8 genes.

reaction | equation | compartment | EC | gene rule | PMID
ATP:acetate phosphotransferase | ATP + Acetate ⇌ ADP + Acetylphosphate | cytosol | 2.7.2.1 | WP_038444274.1 or WP_038444394.1 | -
Ethanol:NAD+ oxidoreductase | NAD + Ethanol ⇌ H+ + NADH + Acetaldehyde | cytosol | 1.1.1.1 | WP_003808254.1 or WP_038444075.1 | -
propanoyl-CoA:phosphate propanoyltransferase | Phosphate + Propionyl-CoA ⇌ CoA + Propionyl phosphate | cytosol | 2.3.1.222 | WP_038444392.1 | -
ATP:propanoate phosphotransferase | ATP + Propionate ⇌ ADP + Propionyl phosphate | cytosol | 2.7.2.15, 2.7.2.1 | WP_038444274.1 or WP_038444394.1 | -
Glycerol:NAD+ oxidoreductase | NAD + Glycerol ⇌ H+ + NADH + D-Glyceraldehyde | cytosol | 1.1.1.1 | WP_003808254.1 or WP_034984259.1 or WP_038444075.1 or WP_038445184.1 or WP_038445431.1 | -
ATP:butanoate 1-phosphotransferase | ATP + Butyrate ⇌ ADP + Butanoylphosphate | cytosol | 2.7.2.7, 2.7.2.1, 2.7.2.15, 2.7.2.14 | - | -
Retinol:NAD+ oxidoreductase | NAD + Retinol ⇌ H+ + NADH + Retinal | cytosol | 1.1.1.1 | WP_003808254.1 or WP_038444075.1 | -
(R)-Mevalonate:NAD+ oxidoreductase | NADH + Mevaldate → NAD + Mevalonic acid | cytosol | 1.1.1.1 | WP_003808254.1 or WP_038444075.1 | -
Propane-1,3-diol:NAD+ 1-oxidoreductase | H+ + NADH + Propanal ⇌ NAD + Optal | cytosol | 1.1.1.1 | WP_003808254.1 or WP_038444075.1 | -
Phenylethylalcohol:NAD+ oxidoreductase | NAD + 2-phenylethanol ⇌ H+ + NADH + alpha-Tolualdehyde | cytosol | 1.1.1.1 | WP_003808254.1 or WP_038444075.1 | -
ATP:branched-chain-fatty-acid 1-phosphotransferase | H+ + ATP + Isobutyrate ⇌ ADP + 2-Methylpropionyl phosphate | cytosol | 2.7.2.7, 2.7.2.1, 2.7.2.15, 2.7.2.14 | - | -
4-Hydroxyphenylethanol:NAD+ oxidoreductase | NAD + Tyrosol ⇌ H+ + NADH + 4-Hydroxyphenylacetaldehyde | cytosol | 1.1.1.1 | WP_003808254.1 or WP_038444075.1 | -
rxn03282 | NAD + 5beta-Cholestane-3alpha,7alpha,26-triol ⇌ H+ + NADH + 3alpha,7alpha-Dihydroxy-5beta-cholestan-26-al | cytosol | 1.1.1.1 | WP_003808254.1 or WP_038444075.1 | -
3,4-Dihydroxyphenylethyleneglycol:NAD+ oxidoreductase | NAD + 3,4-Dihydroxyphenylethyleneglycol ⇌ H+ + NADH + 3,4-Dihydroxymandelaldehyde | cytosol | 1.1.1.1 | WP_003808254.1 or WP_038444075.1 | -
3-Methylbutanol:NAD(P) oxidoreductase | NAD + Isoamyl alcohol ⇌ H+ + NADH + 3-Methylbutanal | cytosol | 1.1.1.1 | WP_003808254.1 or WP_038444075.1 | -
1-hydroxymethylnaphthalene:NAD+ oxidoreductase | NAD + 1-Naphthalenemethanol ⇌ H+ + NADH + 1-Naphthaldehyde | cytosol | 1.1.1.1 | WP_003808254.1 or WP_038444075.1 | -
(2-naphthyl)methanol:NAD+ oxidoreductase | NAD + (2-Naphthyl)methanol ⇌ H+ + NADH + 2-Naphthaldehyde | cytosol | 1.1.1.1 | WP_003808254.1 or WP_038444075.1 | -
Trichloroethanol:NAD+ oxidoreductase | H+ + NADH + Chloral hydrate → H2O + NAD + Trichloroethanol | cytosol | 1.1.1.1 | WP_003808254.1 or WP_038444075.1 | -
alcophosphamide:NAD+ oxidoreductase | H+ + NADH + Aldophosphamide ⇌ NAD + Alcophosphamide | cytosol | 1.1.1.1 | WP_003808254.1 or WP_038444075.1 | -
2-phenyl-1,3-propanediol monocarbamate:NAD+ oxidoreductase | NAD + 2-Phenyl-1,3-propanediol monocarbamate ⇌ H+ + NADH + 3-Carbamoyl-2-phenylpropionaldehyde | cytosol | 1.1.1.1 | WP_003808254.1 or WP_038444075.1 | -
4-hydroxy-5-phenyltetrahydro-1,3-oxazin-2-one:NAD+ oxidoreductase | NAD + 4-Hydroxy-5-phenyltetrahydro-1,3-oxazin-2-one ⇌ H+ + NADH + 5-Phenyl-1,3-oxazinane-2,4-dione | cytosol | 1.1.1.1 | WP_003808254.1 or WP_038444075.1 | -
trans-3-Chloro-2-propene-1-ol:NAD+ oxidoreductase | NAD + trans-3-Chloro-2-propene-1-ol ⇌ H+ + NADH + 3-Chloroallyl aldehyde | cytosol | 1.1.1.1 | WP_003808254.1 or WP_038444075.1 | -
cis-3-Chloro-2-propene-1-ol:NAD+ oxidoreductase | NAD + cis-3-Chloro-2-propene-1-ol ⇌ H+ + NADH + cis-3-Chloroallyl aldehyde | cytosol | 1.1.1.1 | WP_003808254.1 or WP_038444075.1 | -